SRR9219875.asm1 (Gibbons-Lab/2021_microbiome_course_data): Amino Acid Metabolism
Organism: an organism or community that the file does not name
50 reactions and 23 genes.
The model file names no subsystems; reactions are grouped by the subsystem or pathway that their identifiers have in BiGG, VMH, KEGG or MetaCyc, so a group may be only a fragment of its pathway.

1. 2 methylbutanal dehydrogenase acid forming (2MBALDH)
   2 methylbutyraldehyde + H2O + NAD+ <-> 2 methyl butanoic acid + 2 H+ + NADH  (cytosol)

2. O3-Acetyl-L-serine acetate-lyase (adding hydrogen sulfide) (ACSERHS)
   O-Acetyl-L-serine + Reduced thioredoxin + Thiosulfate -> Acetate + L-Cysteine + Sulfite + Oxidized thioredoxin + H+  (cytosol)
   Genes: k141_56_52

3. Aspartate transaminase (ASPTA4)
   2-Oxoglutarate + L-Cysteine -> L-Glutamate + Mercaptopyruvate  (cytosol)
   Genes: k141_63_1

4. Aminopeptidase (AMPEP5)
   Ala L glu L + H2O <-> L-Alanine + L-Glutamate  (cytosol)
   Genes: k141_5_10

5. Aminopeptidase (AMPEP12)
   Ala-Gln + H2O <-> L-Alanine + L-Glutamine  (cytosol)
   Genes: k141_5_10

6. Aminopeptidase (AMPEP13)
   Ala L asp L + H2O <-> L-Alanine + L-Aspartate  (cytosol)
   Genes: k141_5_10

7. Aminopeptidase (AMPEP14)
   H2O + H+ + Met L ala L C8H16N2O3S <-> L-Alanine + L-Methionine  (cytosol)
   Genes: k141_5_10

8. Aminopeptidase (AMPEP2)
   Ala-L-Thr-L + H2O <-> L-Alanine + L-Threonine  (cytosol)
   Genes: k141_5_10

9. Aminopeptidase (AMPEP4)
   L-alanylglycine + H2O <-> L-Alanine + Glycine  (cytosol)
   Genes: k141_5_10

10. Aminopeptidase (AMPEP6)
   Ala-Leu + H2O <-> L-Alanine + L-Leucine  (cytosol)
   Genes: k141_5_10

11. Aminopeptidase (AMPEP7)
   Ala-His + H2O <-> L-Alanine + L-Histidine  (cytosol)
   Genes: k141_5_10

12. Gly-Leu aminopeptidase (GLYLEUAP)
   Gly-Leu + H2O <-> Glycine + L-Leucine + H+  (cytosol)
   Genes: k141_5_10

13. Aminopeptidase (AMPEP1)
   Gly asn L + H2O <-> L-Asparagine + Glycine  (cytosol)
   Genes: k141_5_10

14. Aminopeptidase (AMPEP10)
   Gly asp L + H2O <-> L-Aspartate + Glycine  (cytosol)
   Genes: k141_5_10

15. Argininosuccinate synthase, reversible (ARGSS2)
   L-Aspartate + ATP + L-Citrulline -> AMP + N(omega)-(L-Arginino)succinate + Diphosphate + H+  (cytosol)
   Genes: k141_22_45

16. Aminopeptidase (AMPEP3)
   Gly-Gln + H2O <-> L-Glutamine + Glycine  (cytosol)
   Genes: k141_5_10

17. Carbamoyl-phosphate synthase (glutamine-hydrolysing) (CBPS_1)
   2 ATP + L-Glutamine + H2O + Bicarbonate -> 2 ADP + Carbamoyl phosphate + L-Glutamate + 2 H+ + Phosphate  (cytosol)
   Genes: k141_2_11 and k141_2_12

18. Ornithine carbamoyltransferase (OCBT_2)
   Carbamoyl phosphate + Ornithine <-> L-Citrulline + H+ + Phosphate  (cytosol)
   Genes: k141_22_2 or k141_34_71

19. Aminopeptidase (AMPEP8)
   Gly glu L + H2O <-> L-Glutamate + Glycine  (cytosol)
   Genes: k141_5_10

20. Ornithine transacetylase (ORNTAC), EC 2.3.1.35
   N2-Acetyl-L-ornithine + L-Glutamate <-> N-Acetyl-L-glutamate + Ornithine  (cytosol)
   Genes: k141_33_43

21. Acetylglutamate kinase (ACGK_1)
   N-Acetyl-L-glutamate + ATP -> N-Acetyl-L-glutamyl 5-phosphate + ADP  (cytosol)
   Genes: k141_33_42

22. Aminopeptidase (AMPEP9)
   Gly-Met + H2O <-> Glycine + L-Methionine  (cytosol)
   Genes: k141_5_10

23. Gly-Cys aminopeptidase (GLYCYSAP)
   Gly-Cys + H2O <-> L-Cysteine + Glycine + H+  (cytosol)
   Genes: k141_5_10

24. Gly-Phe aminopeptidase (GLYPHEAP)
   Gly-Phe + H2O <-> Glycine + L-Phenylalanine + H+  (cytosol)
   Genes: k141_5_10

25. Gly-Try aminopeptidase (GLYTYRAP)
   Gly-Tyr + H2O <-> Glycine + L-Tyrosine + H+  (cytosol)
   Genes: k141_5_10

26. Pyridoxal-5-phosphate synthase (PLPS)
   Glyceraldehyde 3-phosphate + L-Glutamine + Alpha-D-Ribose 5-phosphate -> L-Glutamate + 3 H2O + H+ + Phosphate + Pyridoxal 5'-phosphate  (cytosol)
   Genes: k141_39_35

27. Pyridoxal-5-phosphate synthase (PLPS_1)
   Glyceraldehyde 3-phosphate + L-Glutamine + D-Ribulose 5-phosphate -> L-Glutamate + 3 H2O + H+ + Phosphate + Pyridoxal 5'-phosphate  (cytosol)
   Genes: k141_39_34 and k141_39_35

28. Phospho-threonine phosphatase (PTHRP)
   H2O + L-Threonine O-3-phosphate <-> Phosphate + L-Threonine  (cytosol)
   Genes: k141_34_45

29. Aminopeptidase (AMPEP11)
   Gly pro L C7H12N2O3 + H2O -> Glycine + H+ + L-Proline  (cytosol)
   Genes: k141_5_10

30. Aminopeptidase (AMPEP15)
   H2O + Proline-histidine-glutamine tripeptide -> L-Glutamate + L-Histidine + L-Proline  (cytosol)
   Genes: k141_5_10

31. Aminopeptidase (AMPEP16)
   H2O + Lysine-glutamine-glycine tripeptide -> L-Glutamate + Glycine + L-Lysine  (cytosol)
   Genes: k141_5_10

32. Aminopeptidase (AMPEP17)
   Glycine-glycine-glutamine tripeptide + H2O -> L-Glutamine + 2 Glycine  (cytosol)
   Genes: k141_5_10

33. Aminopeptidase (AMPEP18)
   H2O + Serine-glutamine-glycine tripeptide -> L-Glutamate + Glycine + L-Serine  (cytosol)
   Genes: k141_5_10

34. Aspartate-semialdehyde dehydrogenase (ASAD_1)
   4-Phospho-L-aspartate + NADPH + H+ <-> L-Aspartate 4-semialdehyde + NADP+ + Phosphate  (cytosol)
   Genes: k141_57_4

35. Cystathionine gamma-lyase (CYSGL)
   O-Acetyl-L-serine + L-Homocysteine -> Acetate + L-Cystathionine + H+  (cytosol)
   Genes: k141_31_75

36. 3-deoxy-D-arabino-heptulosonate 7-phosphate synthetase (DDPA_1)
   D-Erythrose 4-phosphate + H2O + Phosphoenolpyruvate -> 2-Dehydro-3-deoxy-D-arabino-heptonate 7-phosphate + Phosphate  (cytosol)
   Genes: k141_35_60

37. Homoserine kinase (HSK_2)
   ATP + L-Homoserine -> ADP + O-Phospho-L-homoserine + H+  (cytosol)
   Genes: k141_57_1

38. L-Histidinol NAD oxidoreductase (LHISO)
   L-Histidinol + NAD+ -> H+ + L-Histidinal + NADH  (cytosol)
   Genes: k141_38_13

39. L-Histidinal NAD oxidoreductase (LHIST)
   H2O + L-Histidinal + NAD+ -> 2 H+ + L-Histidine + NADH  (cytosol)
   Genes: k141_38_13

40. Phosphoribosyl-ATP pyrophosphatase (PRATPP_1)
   H2O + 1-(5-Phosphoribosyl)-ATP -> Diphosphate + 1-(5-Phosphoribosyl)-AMP + H+  (cytosol)
   Genes: k141_38_7

41. 3-phosphoshikimate 1-carboxyvinyltransferase (PSCVT_1)
   Phosphoenolpyruvate + Shikimate 5-phosphate <-> 5-O-(1-Carboxyvinyl)-3-phosphoshikimate + Phosphate  (cytosol)
   Genes: k141_35_63

42. Chorismate synthase (CHORS_1)
   5-O-(1-Carboxyvinyl)-3-phosphoshikimate -> Chorismate + Phosphate  (cytosol)
   Genes: k141_35_64

43. 2 oxobutanoyl coa phosphotransacetylation (PTAILE)
   2-Methylbutanoyl-CoA + Phosphate -> 2 methylbutanoyl p + CoA  (cytosol)
   Genes: k141_31_3

44. 2 methylbutanoyl p acyl kinase (ACKILE)
   2 methylbutanoyl p + ADP -> 2 methyl butanoic acid + ATP  (cytosol)
   Genes: k141_31_5

45. Isovaleryl coa phosphotransacetylation (PTALEU)
   Isovaleryl-CoA + Phosphate -> CoA + Isovaleryl phosphate  (cytosol)
   Genes: k141_31_3

46. Isovaleryl p acyl kinase (ACKLEU)
   ADP + Isovaleryl phosphate -> 3 methylbutanoic acid + ATP  (cytosol)
   Genes: k141_31_5

47. Isobutyryl phosphotransacetylase (PTAVAL)
   Isobutyryl-CoA + Phosphate -> CoA + Isobutyryl phosphate  (cytosol)
   Genes: k141_31_3

48. Isobutyryl p acyl kinase (ACKVAL)
   ADP + Isobutyryl phosphate -> 2 methylpropanoic acid + ATP  (cytosol)
   Genes: k141_31_5

49. 2 methylpropanoic acid transport H symport (2MPAt6)
   2 methylpropanoic acid [cytosol] + H+ [cytosol] <-> 2 methylpropanoic acid [extracellular space] + H+ [extracellular space]

50. Phenylpyruvate oxidation chemical (PHPYROX)
   O2 + Phenylpyruvate -> Benzaldehyde + H+ + Oxalate  (cytosol)

Genes: k141_33_42, k141_31_5, k141_56_52, k141_5_10, k141_22_45, k141_57_4, k141_63_1, k141_2_11, k141_2_12, k141_35_64, k141_31_75, k141_35_60, k141_57_1, k141_38_13, k141_22_2, k141_34_71, k141_33_43, k141_39_35, k141_39_34, k141_38_7, k141_35_63, k141_31_3, k141_34_45